One subsystem of Generic genome-scale metabolic model of Homo sapiens (QuantitativeBiology/ai-hackathon-humangem), a genome-scale metabolic model of Homo sapiens: 16 reactions and 10 genes.

1. xylitol:NADP+ oxidoreductase, EC 1.1.1.21
   D-xylose + H+ + NADPH ⇌ NADP+ + xylitol  (cytosol)
   Genes: AKR1B1

2. xylitol:NAD oxidoreductase, EC 1.1.1.15
   NAD+ + xylitol → H+ + L-xylulose + NADH  (cytosol)
   Evidence: PMID 13373783

3. Xylitol:NADP+ 4-oxidoreductase (L-xylulose-forming), EC 1.1.1.10
   H+ + L-xylulose + NADPH → NADP+ + xylitol  (cytosol)
   Genes: DCXR
   Evidence: PMID 28341, 4397414, 6821187

4. xylitol:NAD+ 2-oxidoreductase (D-xylulose-forming), EC 1.1.1.9
   NAD+ + xylitol → D-xylulose + H+ + NADH  (cytosol)
   Genes: SORD

5. ATP:D-xylulose 5-phosphotransferase, EC 2.7.1.17
   ADP + D-xylulose-5-phosphate + H+ ⇌ ATP + D-xylulose  (cytosol)
   Genes: XYLB

6. L-arabinitol:NAD+ 4-oxidoreductase (L-xylulose-forming)
   H+ + L-xylulose + NADH ⇌ L-arabitol + NAD+  (cytosol)

7. 3-Dehydro-L-gulonate carboxy-lyase
   3-dehydro-L-gulonate + H+ ⇌ CO2 + L-xylulose  (cytosol)

8. D-xylose:NADP+ 1-oxidoreductase, EC 1.1.1.179
   D-xylose + NADP+ → D-xylonolactone + H+ + NADPH  (cytosol)
   Genes: DHDH

9. L-Arabitol:NADP+ 1-oxidoreductase, EC 1.1.1.21, 1.1.1.2
   H+ + L-arabinose + NADPH → L-arabitol + NADP+  (cytosol)
   Genes: AKR7A2 or AKR1B1 or AKR1A1

10. L-gulonate:NADP+ 6-oxidoreductase, EC 1.1.1.19, 1.1.1.2
   glucuronate + H+ + NADPH ⇌ L-gulonate + NADP+  (endoplasmic reticulum)
   Genes: AKR1A1

11. L-Gulonate:NAD+ 3-oxidoreductase, EC 1.1.1.45
   3-dehydro-L-gulonate + H+ + NADH ⇌ L-gulonate + NAD+  (cytosol)
   Genes: CRYL1

12. L-gulonate:NADP+ 6-oxidoreductase, EC 1.1.1.2
   glucuronate + H+ + NADPH ⇌ L-gulonate + NADP+  (cytosol)
   Genes: AKR1A1
   Evidence: PMID 1748675

13. ATP:D-ribulose 5-phosphotransferase, EC 2.7.1.15
   ATP + D-ribulose → ADP + H+ + ribulose-5-phosphate  (cytosol)
   Genes: RBKS

14. ALG5 dolichyl-phosphate beta-glucosyltransferase (UDP-glucuronate), EC 2.4.1.117
   H2O + UDP-glucuronate → D-glucuronate 1-phosphate + 2 H+ + UMP  (cytosol)
   Genes: ALG5

15. D-glucuronate 1-phosphate hydrolysis
   D-glucuronate 1-phosphate + H2O → glucuronate + Pi  (cytosol)

16. UDP-glucuronate glucuronohydrolase, EC 4.1.1.35
   H2O + UDP-glucuronate → glucuronate + H+ + UDP  (cytosol)

Genes: DCXR, AKR1B1, SORD, DHDH, XYLB, AKR1A1, AKR7A2, CRYL1, RBKS, ALG5

Subsystem: Pentose and glucuronate interconversions